pyruvate fermentation to butanol I in an organism or community that the file does not name
Subsystem of C_acetobutylicum (DriesClose/Validation-PaRMMoSaHN), a genome-scale metabolic model of an organism or community that the file does not name. It holds 34 reactions and 16 genes.

1. Ethanol:NADP+ oxidoreductase, EC 1.1.1.2
   NADP + Ethanol <=> H+ + NADPH + Acetaldehyde  (cytosol)
   Genes: BCPNCO_16855 or BCPNCO_16860 or BCPNCO_17335
   KEGG R00746; MetaNetX MNXR95726

2. Glycerol:NADP+ oxidoreductase, EC 1.1.1.2
   NADP + Glycerol <=> H+ + NADPH + D-Glyceraldehyde  (cytosol)
   Genes: BCPNCO_10105 or BCPNCO_16855 or BCPNCO_16860 or BCPNCO_17335
   KEGG R01041; MetaNetX MNXR95711

3. butanal:NAD+ oxidoreductase (CoA-acylating), EC 1.2.1.57
   NAD + CoA + Butanal <=> H+ + NADH + Butyryl-CoA  (cytosol)
   Genes: BCPNCO_19285 or BCPNCO_19935
   KEGG R01172; MetaNetX MNXR96320

4. butanal:NADP+ oxidoreductase (CoA-acylating), EC 1.2.1.57
   NADP + CoA + Butanal <=> H+ + NADPH + Butyryl-CoA  (cytosol)
   Genes: BCPNCO_19285 or BCPNCO_19935
   KEGG R01173; MetaNetX MNXR106851

5. butanoyl-CoA:acetyl-CoA C-butanoyltransferase, EC 2.3.1.9, 2.3.1.16
   Acetyl-CoA + Butyryl-CoA <=> CoA + 3-Oxohexanoyl-CoA  (cytosol)
   Genes: BCPNCO_14705 or BCPNCO_19510
   KEGG R01177; MetaNetX MNXR95196

6. (S)-Hydroxyhexanoyl-CoA:NAD+ oxidoreductase, EC 1.1.1.35
   NAD + (S)-Hydroxyhexanoyl-CoA <=> H+ + NADH + 3-Oxohexanoyl-CoA  (cytosol)
   Genes: BCPNCO_13885
   KEGG R04748; MetaNetX MNXR100543

7. (S)-3-Hydroxybutanoyl-CoA:NAD+ oxidoreductase, EC 1.1.1.35
   NAD + (S)-3-Hydroxybutyryl-CoA <=> H+ + NADH + Acetoacetyl-CoA  (cytosol)
   Genes: BCPNCO_13885
   KEGG R01975; MetaNetX MNXR100541

8. Acetyl-CoA:acetyl-CoA C-acetyltransferase, EC 2.3.1.16, 2.3.1.9
   2 Acetyl-CoA <=> CoA + Acetoacetyl-CoA  (cytosol)
   Genes: BCPNCO_14705 or BCPNCO_19510
   KEGG R00238; MetaNetX MNXR95194

9. indole-3-ethanol:NADP+ oxidoreductase, EC 1.1.1.2
   NADP + Tryptophol <=> H+ + NADPH + Indoleacetaldehyde  (cytosol)
   Genes: BCPNCO_16855 or BCPNCO_16860 or BCPNCO_17335
   KEGG R02680; MetaNetX MNXR107662

10. (S)-3-Hydroxybutanoyl-CoA hydro-lyase, EC 4.2.1.55
   (S)-3-Hydroxybutyryl-CoA <=> H2O + Crotonyl-CoA  (cytosol)
   Genes: BCPNCO_13905
   KEGG R03026; MetaNetX MNXR97883

11. (3R)-3-Hydroxybutanoyl-CoA hydro-lyase, EC 4.2.1.55
   (R)-3-Hydroxybutanoyl-CoA <=> H2O + Crotonyl-CoA  (cytosol)
   Genes: BCPNCO_13905
   KEGG R03027; MetaNetX MNXR107898

12. rxn03874, EC 4.2.1.55
   H2O + H+ + Crotonyl-CoA <=> 3-Hydroxybutanoyl-CoA  (cytosol)
   Genes: BCPNCO_13905
   KEGG R05595; MetaNetX MNXR109706

13. Butyryl-CoA dehydrogenase (Etf complex), EC 1.3.1.109
   2 NADH + Crotonyl-CoA + 2 Oxidizedferredoxin => 2 NAD + Butyryl-CoA + 2 Reducedferredoxin  (cytosol)
   Genes: (BCPNCO_12975 or BCPNCO_13890) and (BCPNCO_12980 or BCPNCO_13895)

14. pyruvate ferredoxin oxidoreductase, EC 1.2.7.1, 1.2.7.2
   H+ + CO2 + Acetyl-CoA + 2 Reducedferredoxin <=> Pyruvate + CoA + 2 Oxidizedferredoxin  (cytosol)
   Genes: BCPNCO_12770

15. PDH2, EC 1.2.7.1, 1.2.7.2
   2 H+ + Pyruvate + CoA + FMN => CO2 + Acetyl-CoA + FMNH2  (cytosol)
   Genes: BCPNCO_12770

16. 2-oxobutanoate:ferredoxin 2-oxidoreductase (CoA-propionylating), EC 1.2.7.1, 1.2.7.2
   CoA + 2-Oxobutyrate + 2 Oxidizedferredoxin => H+ + CO2 + Propionyl-CoA + 2 Reducedferredoxin  (cytosol)

17. (S)-3-Hydroxyhexadecanoyl-CoA:NAD+ oxidoreductase, EC 1.1.1.35
   NAD + (S)-3-Hydroxyhexadecanoyl-CoA <=> H+ + NADH + 3-Oxopalmitoyl-CoA  (cytosol)
   Genes: BCPNCO_13885
   KEGG R04737; MetaNetX MNXR100548

18. (S)-3-Hydroxydodecanoyl-CoA:NAD+ oxidoreductase, EC 1.1.1.35
   NAD + (S)-3-Hydroxydodecanoyl-CoA <=> H+ + NADH + 3-Oxododecanoyl-CoA  (cytosol)
   Genes: BCPNCO_13885
   KEGG R04741; MetaNetX MNXR100546

19. (S)-Hydroxydecanoyl-CoA:NAD+ oxidoreductase, EC 1.1.1.35
   NAD + (S)-Hydroxydecanoyl-CoA <=> H+ + NADH + 3-Oxodecanoyl-CoA  (cytosol)
   Genes: BCPNCO_13885
   KEGG R04743; MetaNetX MNXR100545

20. (S)-Hydroxyoctanoyl-CoA:NAD+ oxidoreductase, EC 1.1.1.35
   NAD + (S)-Hydroxyoctanoyl-CoA <=> H+ + NADH + 3-Oxooctanoyl-CoA  (cytosol)
   Genes: BCPNCO_13885
   KEGG R04745; MetaNetX MNXR100544

21. 3alpha,7alpha,24-trihydroxy-5beta-cholestanoyl-CoA:NAD+ oxidoreductase, EC 1.1.1.35
   NAD + 3alpha,7alpha,24-Trihydroxy-5beta-cholestanoyl-CoA <=> H+ + NADH + 3alpha,7alpha-Dihydroxy-5beta-24-oxocholestanoyl-CoA  (cytosol)
   Genes: BCPNCO_13885
   KEGG R04810; MetaNetX MNXR109134

22. 3alpha,7alpha,12alpha,24-tetrahydroxy-5beta-cholestanoyl-CoA:NAD+ oxidoreductase, EC 1.1.1.35
   NAD + 3alpha,7alpha,12alpha,24-Tetrahydroxy-5beta-cholestanoyl-CoA <=> H+ + NADH + 3alpha,7alpha,12alpha-Trihydroxy-5beta-24-oxocholestanoyl-CoA  (cytosol)
   Genes: BCPNCO_13885
   KEGG R04812; MetaNetX MNXR109136

23. 3alpha,7alpha,12alpha,24-tetrahydroxy-5beta-cholestanoyl-CoA:NAD+ oxidoreductase, EC 1.1.1.35
   NAD + (24R,25R)-3alpha,7alpha,12alpha,24-Tetrahydroxy-5beta-cholestan-26- oyl-CoA <=> H+ + NADH + 3alpha,7alpha,12alpha-Trihydroxy-5beta-24-oxocholestanoyl-CoA  (cytosol)
   Genes: BCPNCO_13885

24. 6-Hydroxyhexanoate:NADP+ oxidoreductase, EC 1.1.1.2
   NADP + 6-Hydroxyhexanoate <=> H+ + NADPH + 6-Oxohexanoate  (cytosol)
   Genes: BCPNCO_16855 or BCPNCO_16860 or BCPNCO_17335
   KEGG R05231; MetaNetX MNXR109407

25. (3S)-3-Hydroxyacyl-CoA:NAD+ oxidoreductase, EC 1.1.1.35
   NAD + (Hydroxymethylphenyl)succinyl-CoA <=> H+ + NADH + Benzoylsuccinyl-CoA  (cytosol)
   Genes: BCPNCO_13885
   KEGG R05575; MetaNetX MNXR109693

26. (S)-3-hydroxyacyl-CoA:NAD+ oxidoreductase, EC 1.1.1.35
   H+ + NADH + 3-Oxoadipyl-CoA => NAD + (3S)-3-Hydroxyadipyl-CoA  (cytosol)
   Genes: BCPNCO_13885
   KEGG R06941; MetaNetX MNXR100555

27. (3S)-3-Hydroxyacyl-CoA:NAD+ oxidoreductase, EC 1.1.1.35
   NAD + (S)-3-Hydroxyacyl-CoA <=> H+ + NADH + 3-Oxoacyl-CoA  (cytosol)
   Genes: BCPNCO_13885
   KEGG R01778; MetaNetX MNXR100551

28. (S)-3-Hydroxytetradecanoyl-CoA:NAD+ oxidoreductase, EC 1.1.1.35
   H+ + NADH + 3-Oxotetradecanoyl-CoA => NAD + (S)-3-Hydroxytetradecanoyl-CoA  (cytosol)
   Genes: BCPNCO_13885
   KEGG R04739; MetaNetX MNXR100547

29. rxn07680, EC 1.1.1.35
   NAD + 3-Hydroxy-OPC8-CoA <=> H+ + NADH + 3-Oxo-OPC8-CoA  (cytosol)
   Genes: BCPNCO_13885
   KEGG R07890; MetaNetX MNXR111473

30. rxn07684, EC 1.1.1.35
   NAD + 3-Hydroxy-OPC6-CoA <=> H+ + NADH + 3-Oxo-OPC6-CoA  (cytosol)
   Genes: BCPNCO_13885
   KEGG R07894; MetaNetX MNXR111477

31. rxn07688, EC 1.1.1.35
   NAD + 3-Hydroxy-OPC4-CoA <=> H+ + NADH + 3-Oxo-OPC4-CoA  (cytosol)
   Genes: BCPNCO_13885
   KEGG R07898; MetaNetX MNXR111481

32. 3-hydroxy-5-methylhex-4-enoyl-CoA:NAD+ oxidoreductase, EC 1.1.1.35
   NAD + 3-Hydroxy-5-methylhex-4-enoyl-CoA <=> H+ + NADH + 5-Methyl-3-oxo-4-hexenoyl-CoA  (cytosol)
   Genes: BCPNCO_13885
   KEGG R08094; MetaNetX MNXR111673

33. 3-hydroxyacyl-CoA dehydrogenase (3-oxooctadecanoyl-CoA), EC 1.1.1.35
   NAD + (S)-3-Hydroxyoctadecanoyl-CoA => H+ + NADH + 3-Oxostearoyl-CoA  (cytosol)
   Genes: BCPNCO_13885

34. 3-Hydroxy-2-methylpropanoate:NAD+ oxidoreductase, EC 1.1.1.35
   NAD + (2R)-3-hydroxy-2-methylpropanoate <=> H+ + NADH + (2S)-2-methyl-3-oxopropanoate  (cytosol)
   Genes: BCPNCO_13885 or BCPNCO_17085